One subsystem of GCA_000018045.1 (dienerlab/2026_strain_course), a genome-scale metabolic model of an organism or community that the file does not name: 18 reactions and 4 genes.

1. Phenyllactate:NAD+ oxidoreductase, EC 1.1.1.110
   NAD + PLCT ⇌ H+ + NADH + Phenylpyruvate  (cytosol)
   Genes: CP000822_1_1189

2. L-Phenylalanine:2-oxoglutarate aminotransferase, EC 2.6.1.1, 2.6.1.57, 2.6.1.27
   2-Oxoglutarate + L-Phenylalanine ⇌ L-Glutamate + Phenylpyruvate  (cytosol)
   Genes: CP000822_1_1771 or CP000822_1_3212 or CP000822_1_90

3. L-Aspartate:2-oxoglutarate aminotransferase, EC 2.6.1.1, 2.6.1.57, 2.6.1.27
   2-Oxoglutarate + L-Aspartate ⇌ L-Glutamate + Oxaloacetate  (cytosol)
   Genes: CP000822_1_1771 or CP000822_1_3212 or CP000822_1_90

4. L-Tryptophan:2-oxoglutarate aminotransferase, EC 2.6.1.1, 2.6.1.57, 2.6.1.27
   2-Oxoglutarate + L-Tryptophan ⇌ L-Glutamate + Indolepyruvate  (cytosol)
   Genes: CP000822_1_1771 or CP000822_1_3212 or CP000822_1_90

5. L-Tyrosine:2-oxoglutarate aminotransferase, EC 2.6.1.1, 2.6.1.57, 2.6.1.27
   2-Oxoglutarate + L-Tyrosine ⇌ L-Glutamate + p-hydroxyphenylpyruvate  (cytosol)
   Genes: CP000822_1_1771 or CP000822_1_3212 or CP000822_1_90

6. L-Cysteine:2-oxoglutarate aminotransferase, EC 2.6.1.1, 2.6.1.57, 2.6.1.27
   2-Oxoglutarate + L-Cysteine ⇌ L-Glutamate + Mercaptopyruvate  (cytosol)
   Genes: CP000822_1_1771 or CP000822_1_3212 or CP000822_1_90

7. L-Cysteate:2-oxoglutarate aminotransferase, EC 2.6.1.1, 2.6.1.57, 2.6.1.27
   2-Oxoglutarate + L-Cysteate ⇌ L-Glutamate + 3-Sulfopyruvate  (cytosol)
   Genes: CP000822_1_1771 or CP000822_1_3212 or CP000822_1_90

8. 3-Sulfino-L-alanine:2-oxoglutarate aminotransferase, EC 2.6.1.1, 2.6.1.57, 2.6.1.27
   2-Oxoglutarate + 3-Sulfinoalanine ⇌ L-Glutamate + 3-Sulfinopyruvate  (cytosol)
   Genes: CP000822_1_1771 or CP000822_1_3212 or CP000822_1_90

9. 5-Hydroxy-L-tryptophan:2-oxoglutarate aminotransferase, EC 2.6.1.1, 2.6.1.57, 2.6.1.27
   2-Oxoglutarate + 5-Hydroxy-L-tryptophan ⇌ L-Glutamate + 5-Hydroxyindolepyruvate  (cytosol)
   Genes: CP000822_1_1771 or CP000822_1_3212 or CP000822_1_90

10. 2-keto-4-methylthiobutyrate transamination, EC 2.6.1.1, 2.6.1.57, 2.6.1.27
   L-Glutamate + 4-methylthio 2-oxobutyrate ⇌ 2-Oxoglutarate + L-Methionine  (cytosol)
   Genes: CP000822_1_1771 or CP000822_1_3212 or CP000822_1_90

11. L-erythro-4-Hydroxyglutamate:2-oxoglutarate aminotransferase, EC 2.6.1.1, 2.6.1.57, 2.6.1.27
   2-Oxoglutarate + (2S,4R)-2-amino-4-hydroxypentanedioate ⇌ L-Glutamate + (2R)-2-hydroxy-4-oxopentanedioate  (cytosol)
   Genes: CP000822_1_1771 or CP000822_1_3212 or CP000822_1_90

12. 4-hydroxyphenyllactate:NAD+ oxidoreductase, EC 1.1.1.110
   NAD + HPL ⇌ H+ + NADH + p-hydroxyphenylpyruvate  (cytosol)
   Genes: CP000822_1_1189

13. (R)-3-(4-hydroxyphenyl)lactate:NAD+ 2-oxidoreductase, EC 1.1.1.110
   NAD + (R)-3-(4-Hydroxyphenyl)lactate ⇌ H+ + NADH + p-hydroxyphenylpyruvate  (cytosol)
   Genes: CP000822_1_1189

14. 4-Hydroxyphenyllactate:NADP+ oxidoreductase, EC 1.1.1.110
   NADP + HPL ⇌ H+ + NADPH + p-hydroxyphenylpyruvate  (cytosol)
   Genes: CP000822_1_1189

15. (R)-3-(4-hydroxyphenyl)lactate:NADP+ 2-oxidoreductase, EC 1.1.1.110
   NADP + (R)-3-(4-Hydroxyphenyl)lactate ⇌ H+ + NADPH + p-hydroxyphenylpyruvate  (cytosol)
   Genes: CP000822_1_1189

16. Indolelactate:NAD+ oxidoreductase, EC 1.1.1.110
   NAD + Indolelactate ⇌ H+ + NADH + Indolepyruvate  (cytosol)
   Genes: CP000822_1_1189

17. L-arogenate:2-oxoglutarate aminotransferase, EC 2.6.1.1, 2.6.1.57, 2.6.1.27
   Oxaloacetate + Pretyrosine ⇌ L-Aspartate + Prephenate  (cytosol)
   Genes: CP000822_1_1771 or CP000822_1_3212 or CP000822_1_90

18. Phenyllactate:NADP+ oxidoreductase, EC 1.1.1.110
   NADP + PLCT ⇌ H+ + NADPH + Phenylpyruvate  (cytosol)
   Genes: CP000822_1_1189

Genes: CP000822_1_1771, CP000822_1_3212, CP000822_1_90, CP000822_1_1189

Subsystem: L-phenylalanine degradation VI (Stickland reaction)